Inositol Phosphate Metabolism in an organism or community that the file does not name
Subsystem of target_model_Cluster02_nrps_t1pks (kaist-sbml/gem), a genome-scale metabolic model of an organism or community that the file does not name. It holds 7 reactions and 8 genes.

1. inositol 2-dehydrogenase (INS2D), EC 1.1.1.18
   NAD+ + myo-Inositol => NADH + H+ + 2-Inosose  (cytoplasm)
   Genes: XNR_RS02745 or SCO7254

2. inosose 2,3-dehydratase (INSDH)
   2-Inosose <=> H2O + 3,5/4-trihydroxycyclohexa-1,2-dione  (cytoplasm)
   Genes: XNR_RS20965

3. 3D-(3,5/4)-trihydroxycyclohexane-1,2-dione hydrolase (THCHDH)
   H2O + 3,5/4-trihydroxycyclohexa-1,2-dione <=> 5-Deoxy glucuronic acid + H+  (cytoplasm)
   Genes: XNR_RS20985 or XNR_RS06545

4. 5-Deoxy glucuronate isomerase (DGI)
   5-Deoxy glucuronic acid <=> 2-Deoxy-5-keto-D-gluconic acid  (cytoplasm)
   Genes: XNR_RS20980

5. 5-dehydro-2-deoxygluconokinase (DDGK)
   ATP + 2-Deoxy-5-keto-D-gluconic acid => H+ + ADP + 5-dehydro-2-deoxy-D-gluconate 6-phosphate  (cytoplasm)
   Genes: XNR_RS20970

6. myo-Inositol-1-phosphate synthase (MI1PS), EC 5.5.1.4
   D-Glucose 6-phosphate => 1D-myo-Inositol 1-phosphate  (cytoplasm)
   Genes: XNR_RS01915 or XNR_RS01915

7. myo-Inositol-1-phosphate synthase (MI1PS2)
   D-Glucose 6-phosphate => 1L-myo-Inositol 1-phosphate  (cytoplasm)
   Genes: XNR_RS01915 or XNR_RS01915